Membrane Lipid Metabolism in Bacteroides uniformis ATCC 8492
Subsystem of Bacteroides uniformis ATCC 8492 (cgj-tang/MAMBO_MCMC_run), a genome-scale metabolic model of Bacteroides uniformis ATCC 8492. It holds 4 reactions and 7 genes.
The model file names no subsystems; reactions are grouped by the subsystem or pathway that their identifiers have in BiGG, VMH, KEGG or MetaCyc, so a group may be only a fragment of its pathway.

reaction | equation | compartment | EC | gene rule | PMID
acetyl-CoA carboxylase | Acetyl-CoA + ATP + Bicarbonate → ADP + H+ + Malonyl-CoA + phosphate | cytosol | 6.4.1.2 | 0000000.0.peg.1956 [g20] or 0000000.0.peg.2370 [g21] or 0000000.0.peg.2854 [g22] | -
Malonyl-CoA-ACP transacylase | acyl carrier protein + Malonyl-CoA ⇌ CoA + Malonyl-[acyl-carrier protein] | cytosol | 2.3.1.85 | 0000000.0.peg.951 [g5] | -
beta-ketoacyl-ACP synthase | Acetyl-ACP + H+ + Malonyl-[acyl-carrier protein] → acyl carrier protein + Acetoacetyl-ACP + CO2 | cytosol | 2.3.1.41 | (0000000.0.peg.1194 [g10] and 0000000.0.peg.2935 [g11]) or (0000000.0.peg.1194 [g10] and 0000000.0.peg.3886 [g12]) | -
Acetyl-CoA ACP transacylase | acyl carrier protein + Acetyl-CoA ⇌ Acetyl-ACP + CoA | cytosol | 2.3.1.38 | (0000000.0.peg.1194 [g10] and 0000000.0.peg.2935 [g11]) or (0000000.0.peg.1194 [g10] and 0000000.0.peg.3886 [g12]) | -

Genes: 0000000.0.peg.1956, 0000000.0.peg.2370, 0000000.0.peg.2854, 0000000.0.peg.1194, 0000000.0.peg.2935, 0000000.0.peg.3886, 0000000.0.peg.951